One subsystem of SRR9206360.asm1 (Gibbons-Lab/2021_microbiome_course_data), a genome-scale metabolic model of an organism or community that the file does not name: 5 reactions and 3 genes.
The model file names no subsystems; reactions are grouped by the subsystem or pathway that their identifiers have in BiGG, VMH, KEGG or MetaCyc, so a group may be only a fragment of its pathway.

reaction | equation | compartment | EC | gene rule | PMID
Hydroxymethylpyrimidine kinase (CTP) | 4-Amino-5-hydroxymethyl-2-methylpyrimidine + CTP → 4-Amino-2-methyl-5-phosphomethylpyrimidine + CDP + H+ | cytosol | - | k141_80_149 | -
Hydroxymethylpyrimidine kinase (UTP) | 4-Amino-5-hydroxymethyl-2-methylpyrimidine + UTP → 4-Amino-2-methyl-5-phosphomethylpyrimidine + H+ + UDP | cytosol | - | k141_80_149 | -
Hydroxymethylpyrimidine kinase (GTP) | 4-Amino-5-hydroxymethyl-2-methylpyrimidine + GTP → 4-Amino-2-methyl-5-phosphomethylpyrimidine + GDP + H+ | cytosol | - | k141_80_149 | -
5,10-methylenetetrahydrofolate reductase (FADH2) | FADH2 + H+ + 5,10-Methylenetetrahydrofolate → 5-Methyltetrahydrofolate + FAD | cytosol | 1.7.99.5 | k141_79_5 | -
Phosphopantothenate-cysteine ligase | D-4'-Phosphopantothenate + CTP + L-Cysteine → N-((R)-4-Phosphopantothenoyl)-L-cysteine + CDP + H+ + Phosphate | cytosol | 6.3.2.5 | k141_40_6 | -

Subsystem: Vitamins and Cofactor Biosynthesis